Ascorbate and aldarate metabolism in Clostridioides difficile BJ08
Subsystem of 1224745.3 (emmamglass/PATHGENN), a genome-scale metabolic model of Clostridioides difficile BJ08. It holds 5 reactions and 16 genes.
The model file names no subsystems; reactions are grouped by the subsystem or pathway that their identifiers have in BiGG, VMH, KEGG or MetaCyc, so a group may be only a fragment of its pathway.
Identifiers like cdc:CD196_2392 are KEGG genes, often of other species, which seem to stand in for this genome's matching genes.

1. rxn07486, EC 2.7.1.69
   L-Ascorbate + Protein N-pros-phosphohistidine <=> L-Ascorbate 6-phosphate + Protein histidine  (cytosol)
   Genes: cdc:CD196_2392 or cdf:CD630_36290 or pih:UB51_09680 or bcir:C2I06_15950 or jpo:G7058_03720 or dpm:FNV33_02195 or sga:GALLO_2114 or stb:SGPB_1907 or cdf:CD630_36300 or crn:CAR_c15250 or cdf:CD630_25550

2. L-Galactose:Nad+ 1-Oxidoreductase, EC 1.1.1.122, 1.1.1.316
   L-Galactose + NAD <=> L-Galactono-1,4-lactone + NADH + H+  (cytosol)
   Genes: rxy:Rxyl_3006 or pmai:CF386_09425 or pbk:Back11_08380

3. D-Glucuronolactone:NAD+ oxidoreductase, EC 1.2.1.3
   Glucurone + 2 H2O + NAD <=> D-Glucarate + NADH + 3 H+  (cytosol)
   Genes: cdc:CD196_2070

4. 5-Dehydro-4-deoxy-D-glucarate tartronate-semialdehyde-lyase, EC 4.1.2.20
   5-Dehydro-4-deoxy-D-glucarate <=> Pyruvate + Tartronate semialdehyde  (cytosol)
   Genes: cdc:CD196_1881

5. rxn02346, EC 4.1.2.20
   Pyruvate + Tartronate semialdehyde <=> 2-Dehydro-3-deoxy-D-glucarate  (cytosol)
   Genes: cdc:CD196_1881